One subsystem of AGORA2 Serratia rubidaea NBRC 103169, a genome-scale metabolic model of Serratia rubidaea NBRC 103169, version 2.01: 23 reactions and 20 genes.

- 2 ATP + L-glutamine + H2O + Bicarbonate → 2 ADP + Carbamoyl phosphate + L-glutamate + 2 H+ + phosphate in the cytosol. Carbamoyl-Phosphate Synthase (Glutamine-Hydrolysing) (EC 6.3.5.5), encoded by SR2_RS13435 and SR2_RS13430. Rhea 18636; KEGG R00575; MetaNetX MNXR96485.
- L-aspartate + Carbamoyl phosphate → N-Carbamoyl-L-aspartate + H+ + phosphate in the cytosol. aspartate carbamoyltransferase (EC 2.1.3.2), encoded by SR2_RS12430 or SR2_RS12425. Rhea 20016; KEGG R01397; MetaNetX MNXR96080.
- (S)-dihydroorotate + H2O ⇌ N-Carbamoyl-L-aspartate + H+ in the cytosol. Dihydroorotase (EC 3.5.2.3), encoded by SR2_RS05080. Rhea 24299; KEGG R01993; MetaNetX MNXR97428.
- ATP + L-glutamine + H2O + UTP → ADP + CTP + L-glutamate + 2 H+ + phosphate in the cytosol. CTP Synthase (Glutamine) (EC 6.3.4.2), encoded by SR2_RS13910 or SR2_RS17200. Rhea 26429; KEGG R00573; MetaNetX MNXR96945.
- (S)-dihydroorotate + Ubiquinone-8 → Orotate + Ubiquinol-8 in the cytosol. dihydoorotic acid dehydrogenase (quinone8) (EC 1.3.5.2), encoded by SR2_RS05840. MetaNetX MNXR68704.
- Orotate + 5-Phospho-alpha-D-ribose 1-diphosphate → Orotidine 5-phosphate + Diphosphate in the cytosol. Orotidine-5-phosphate pyrophosphate phosphoribosyltransferase (EC 2.4.2.10), encoded by SR2_RS20585. MetaNetX MNXR69599.
- H+ + Orotidine 5-phosphate → CO2 + UMP in the cytosol. Orotidine-5-Phosphate Decarboxylase (EC 4.1.1.23), encoded by SR2_RS01885. Rhea 11599; KEGG R00965; MetaNetX MNXR102190.
- (S)-dihydroorotate + Menaquinone 8 → Menaquinol 8 + Orotate in the cytosol. dihydroorotic acid (menaquinone-8) (EC 1.3.5.2), encoded by SR2_RS05840. MetaNetX MNXR26702.
- ATP + Uridine → ADP + H+ + UMP in the cytosol. Uridine Kinase (ATP:Uridine) (EC 2.7.1.213, 2.7.1.48), encoded by SR2_RS06630. KEGG R00964; MetaNetX MNXR105162.
- Cytidine + dCTP → CMP + dCDP + H+ in the cytosol. cytidine kinase (dCTP:Cytidine) (EC 2.7.1.48), encoded by SR2_RS06630. MetaNetX MNXR73903.
- Cytidine + dUTP → CMP + dUDP + H+ in the cytosol. cytidine kinase (dUTP:Cytidine) (EC 2.7.1.48), encoded by SR2_RS06630. MetaNetX MNXR73904.
- Cytidine + dATP → CMP + dADP + H+ in the cytosol. cytidine kinase (dATP:Cytidine) (EC 2.7.1.48), encoded by SR2_RS06630. MetaNetX MNXR59265.
- Cytidine + dGTP → CMP + dGDP + H+ in the cytosol. cytidine kinase (dGTP:Cytidine) (EC 2.7.1.48), encoded by SR2_RS06630. MetaNetX MNXR73843.
- Cytidine + dTTP → CMP + dTDP + H+ in the cytosol. cytidine kinase (dTTP:Cytidine) (EC 2.7.1.48), encoded by SR2_RS06630. MetaNetX MNXR73844.
- GTP + Uridine → GDP + H+ + UMP in the cytosol. uridine kinase (GTP:Uridine) (EC 2.7.1.48), encoded by SR2_RS06630. KEGG R00968; MetaNetX MNXR105163.
- ITP(3-) + Uridine → H+ + IDP(3-) + UMP in the cytosol. uridine kinase (ITP:Uridine) (EC 2.7.1.48), encoded by SR2_RS06630. KEGG R00970; MetaNetX MNXR105164.
- Uridine + UTP → H+ + UDP + UMP in the cytosol. uridine kinase (UTP:Uridine) (EC 2.7.1.48), encoded by SR2_RS06630. MetaNetX MNXR73712.
- dCTP + Uridine → dCDP + H+ + UMP in the cytosol. uridine kinase (dCTP:Uridine) (EC 2.7.1.48), encoded by SR2_RS06630. MetaNetX MNXR73895.
- dUTP + Uridine → dUDP + H+ + UMP in the cytosol. uridine kinase (dUTP:Uridine) (EC 2.7.1.48), encoded by SR2_RS06630. MetaNetX MNXR73896.
- dATP + Uridine → dADP + H+ + UMP in the cytosol. uridine kinase (dATP:Uridine) (EC 2.7.1.48), encoded by SR2_RS06630. MetaNetX MNXR59266.
- dGTP + Uridine → dGDP + H+ + UMP in the cytosol. uridine kinase (dGTP:Uridine) (EC 2.7.1.48), encoded by SR2_RS06630. MetaNetX MNXR73814.
- dTTP + Uridine → dTDP + H+ + UMP in the cytosol. uridine kinase (dTTP:Uridine) (EC 2.7.1.48), encoded by SR2_RS06630. MetaNetX MNXR73845.
- alpha-D-Ribose 5-phosphate + uracil ⇌ H2O + Pseudouridine 5-phosphate in the cytosol. yUMP synthetase (EC 4.2.1.70), encoded by (SR2_RS12205 and SR2_RS08350) or (SR2_RS08990 and SR2_RS04755 and SR2_RS14365 and (SR2_RS13525 or SR2_RS07190) and SR2_RS01810 and SR2_RS05060). MetaNetX MNXR70083.

Genes: SR2_RS12430, SR2_RS12425, SR2_RS13435, SR2_RS13430, SR2_RS13910, SR2_RS17200, SR2_RS05840, SR2_RS05080, SR2_RS01885, SR2_RS20585, SR2_RS06630, SR2_RS12205, SR2_RS08350, SR2_RS08990, SR2_RS04755, SR2_RS14365, SR2_RS13525, SR2_RS07190, SR2_RS01810, SR2_RS05060

Subsystem: Pyrimidine synthesis